One subsystem of Enterococcus faecium 504 (maitevs/proyecto_redes), a genome-scale metabolic model of Enterococcus faecium 504: 3 reactions and 8 genes.
The model file names no subsystems; reactions are grouped by the subsystem or pathway that their identifiers have in BiGG, VMH, KEGG or MetaCyc, so a group may be only a fragment of its pathway.

reaction | equation | compartment | EC | gene rule | PMID
Se-Adenosylselenohomocysteine Hydrolase | Water + Se-Adenosylselenohomocysteine => Adenosine + Selenohomocysteine | cytosol | 3.3.1.1 | WP_002318533.1 or WP_002318487.1 or HMPREF1347_RS09670 or WP_025478215.1 or WP_002377713.1 or HMPREF1347_RS15645 | -
Selanocystathionine Beta-Synthase | Selenohomocysteine + L-serine => Water + Selenocystathionine | cytosol | 4.2.1.22 | HMPREF1347_RS15520 | -
Cystathionine Gamma-Lyase | Water + Selenomethionine <=> 2-Oxobutanoate + Methaneselenol + Ammonium | cytosol | - | 1134805_3_2510_peg | -

Genes: WP_002318533.1, WP_002318487.1, HMPREF1347_RS09670, WP_025478215.1, WP_002377713.1, HMPREF1347_RS15645, HMPREF1347_RS15520, 1134805_3_2510_peg

Subsystem: Selenoamino acid metabolism